# Microbial metabolism in diverse environments - Celeribacter marinus (part 2 of 2)
KEGG pathway cmar01120
Organism: Celeribacter marinus (Prokaryotes > Bacteria > Alphaproteobacteria > Celeribacter)
Genes are placed on KEGG's reference pathway by orthology. The organism may not use every step.

Further reactions
* Thiosulfate <=> Sulfate. Thiosulfate + 5 H2O + 8 Ferricytochrome c <=> 2 Sulfate + 8 Ferrocytochrome c + 10 H+ (R10151). Catalysed by L-cysteine S-thiosulfotransferase: IMCC12053_768; L-cysteine S-thiosulfotransferase: IMCC12053_771; S-sulfosulfanyl-L-cysteine sulfohydrolase: IMCC12053_767; sulfane dehydrogenase subunit SoxC: IMCC12053_766; sulfur-oxidizing protein SoxY: IMCC12053_770; sulfur-oxidizing protein SoxZ: IMCC12053_769; S-disulfanyl-L-cysteine oxidoreductase SoxD: IMCC12053_765.
* (Z)-But-2-ene-1,2,3-tricarboxylate <=> (2S,3R)-3-Hydroxybutane-1,2,3-tricarboxylate. (2S,3R)-3-Hydroxybutane-1,2,3-tricarboxylate <=> (Z)-But-2-ene-1,2,3-tricarboxylate + H2O (R04425, EC 4.2.1.99). Catalysed by aconitate hydratase A / 2-methylisocitrate dehydratase: IMCC12053_691.
* Acetaldehyde <=> Acetate. Acetaldehyde + NAD+ + H2O <=> Acetate + NADH + H+ (R00710, EC 1.2.1.3). Catalysed by aldehyde dehydrogenase (NAD+): IMCC12053_1158.
* Acetaldehyde <=> Acetate. Acetaldehyde + NADP+ + H2O <=> Acetate + NADPH + H+ (R00711, EC 1.2.1.-). Catalysed by aldehyde dehydrogenase: IMCC12053_1281.
* Glycolate <=> Glyoxylate. Glycolate + NADP+ <=> Glyoxylate + NADPH + H+ (R00465, EC 1.1.1.79). Catalysed by glyoxylate/hydroxypyruvate reductase: IMCC12053_2869.
* Glycolate <=> Glyoxylate. Glycolate + Oxygen <=> Glyoxylate + Hydrogen peroxide (R00475, EC 1.1.3.15). Catalysed by glycolate dehydrogenase FAD-linked subunit: IMCC12053_1166; glycolate dehydrogenase FAD-binding subunit: IMCC12053_1165; glycolate dehydrogenase iron-sulfur subunit: IMCC12053_1164.
* Glycolate <=> Glyoxylate. Glycolate + Acceptor <=> Glyoxylate + Reduced acceptor (R00476, EC 1.1.99.14). Catalysed by glycolate dehydrogenase FAD-linked subunit: IMCC12053_1166; glycolate dehydrogenase FAD-binding subunit: IMCC12053_1165; glycolate dehydrogenase iron-sulfur subunit: IMCC12053_1164.
* Glycolate <=> Glyoxylate. Glycolate + NAD+ <=> Glyoxylate + NADH + H+ (R00717, EC 1.1.1.26). Catalysed by glyoxylate reductase: IMCC12053_2974.
* (S)-Malate <=> Glyoxylate. (S)-Malate + CoA <=> Acetyl-CoA + H2O + Glyoxylate (R00472, EC 2.3.3.9). Catalysed by malate synthase: IMCC12053_2761, IMCC12053_387.
* Pyruvate <=> Phosphoenolpyruvate. ATP + Pyruvate <=> ADP + Phosphoenolpyruvate (R00200, EC 2.7.1.40). Catalysed by pyruvate kinase: IMCC12053_1293.
* Pyruvate <=> Acetyl-CoA. Pyruvate + CoA + NAD+ <=> Acetyl-CoA + CO2 + NADH + H+ (R00209, EC 1.2.1.104). Catalysed by pyruvate dehydrogenase E1 component subunit alpha: IMCC12053_2101; pyruvate dehydrogenase E1 component subunit beta: IMCC12053_2102; dihydrolipoyl dehydrogenase: IMCC12053_1994, IMCC12053_3028, IMCC12053_707; pyruvate dehydrogenase E2 component (dihydrolipoyllysine-residue acetyltransferase): IMCC12053_2103.
* Succinate semialdehyde <=> Succinate. Succinate semialdehyde + NAD+ + H2O <=> Succinate + NADH + H+ (R00713, EC 1.2.1.16). Catalysed by succinate-semialdehyde dehydrogenase / glutarate-semialdehyde dehydrogenase: IMCC12053_1992.
* Succinate semialdehyde <=> Succinate. Succinate semialdehyde + NADP+ + H2O <=> Succinate + NADPH + H+ (R00714, EC 1.2.1.16, 1.2.1.79). Catalysed by succinate-semialdehyde dehydrogenase / glutarate-semialdehyde dehydrogenase: IMCC12053_1992.
* (S)-3-Hydroxybutanoyl-CoA <=> Acetoacetyl-CoA. (S)-3-Hydroxybutanoyl-CoA + NADP+ <=> Acetoacetyl-CoA + NADPH + H+ (R01976, EC 1.1.1.157). Catalysed by 3-hydroxybutyryl-CoA dehydrogenase: IMCC12053_1508.
* 3-Methyl-cis,cis-hexadienedioate <=> 3-Methylmuconolactone (R09229, EC 5.5.1.1). Catalysed by muconate cycloisomerase: IMCC12053_2587.
* L-Glutamate <=> L-Glutamine. 2 L-Glutamate + NADP+ <=> L-Glutamine + 2-Oxoglutarate + NADPH + H+ (R00114, EC 1.4.1.13). Catalysed by glutamate synthase (NADPH) large chain: IMCC12053_1842; glutamate synthase (NADPH) small chain: IMCC12053_1841.
* 2-Oxoglutarate <=> Succinyl-CoA. 2-Oxoglutarate + CoA + NAD+ <=> Succinyl-CoA + CO2 + NADH + H+ (R08549, EC 1.2.1.105). Catalysed by dihydrolipoyl dehydrogenase: IMCC12053_1994, IMCC12053_3028, IMCC12053_707; 2-oxoglutarate dehydrogenase E2 component (dihydrolipoamide succinyltransferase): IMCC12053_3026.
* L-Glutamate <=> L-Glutamyl-tRNA(Glu). tRNA(Glu) + L-Glutamate + ATP <=> L-Glutamyl-tRNA(Glu) + Diphosphate + AMP (R05578, EC 6.1.1.17). Catalysed by glutamyl-tRNA synthetase: IMCC12053_2855, IMCC12053_733.
* 5-Aminolevulinate <=> Porphobilinogen. 2 5-Aminolevulinate <=> Porphobilinogen + 2 H2O (R00036, EC 4.2.1.24). Catalysed by porphobilinogen synthase: IMCC12053_424.
* Porphobilinogen <=> Hydroxymethylbilane. 4 Porphobilinogen + H2O <=> Hydroxymethylbilane + 4 Ammonia (R00084, EC 2.5.1.61). Catalysed by hydroxymethylbilane synthase: IMCC12053_1251.
* Hydroxymethylbilane <=> Uroporphyrinogen III. Hydroxymethylbilane <=> Uroporphyrinogen III + H2O (R03165, EC 4.2.1.75). Catalysed by uroporphyrinogen-III synthase: IMCC12053_1744.
* Uroporphyrinogen III <=> Precorrin 2. 2 S-Adenosyl-L-methionine + Uroporphyrinogen III <=> 2 S-Adenosyl-L-homocysteine + Precorrin 2 (R03194, EC 2.1.1.107). Catalysed by uroporphyrin-III C-methyltransferase / precorrin-2 dehydrogenase / sirohydrochlorin ferrochelatase: IMCC12053_260; uroporphyrin-III C-methyltransferase: IMCC12053_446.
* Precorrin 2 <=> Sirohydrochlorin. Precorrin 2 + NAD+ <=> Sirohydrochlorin + NADH + H+ (R03947, EC 1.3.1.76). Catalysed by uroporphyrin-III C-methyltransferase / precorrin-2 dehydrogenase / sirohydrochlorin ferrochelatase: IMCC12053_260.
* 3-Phospho-D-glycerate <=> 3-Phosphonooxypyruvate. 3-Phospho-D-glycerate + NAD+ <=> 3-Phosphonooxypyruvate + NADH + H+ (R01513, EC 1.1.1.95). Catalysed by D-3-phosphoglycerate dehydrogenase / 2-oxoglutarate reductase: IMCC12053_1653.
* D-Ribose 5-phosphate <=> 5-Phospho-alpha-D-ribose 1-diphosphate. ATP + D-Ribose 5-phosphate <=> AMP + 5-Phospho-alpha-D-ribose 1-diphosphate (R01049, EC 2.7.6.1). Catalysed by ribose-phosphate pyrophosphokinase: IMCC12053_1131.
* D-Lysine <=> 6-Amino-2-oxohexanoate. D-Lysine + 2-Oxo acid <=> 6-Amino-2-oxohexanoate + D-Amino acid (R02851, EC 2.6.1.21). Catalysed by D-alanine transaminase: IMCC12053_1297.
* L-Serine <=> O-Acetyl-L-serine. L-Serine + Acetyl-CoA <=> O-Acetyl-L-serine + CoA (R00586, EC 2.3.1.30). Catalysed by serine O-acetyltransferase: IMCC12053_2104.
* Hydrogen sulfide + O-Acetyl-L-serine <=> Acetate + L-Cysteine. O-Acetyl-L-serine + Hydrogen sulfide <=> L-Cysteine + Acetate (R00897, EC 2.5.1.47). Catalysed by cysteine synthase: IMCC12053_2061.
* L-Serine <=> 5,10-Methylenetetrahydromethanopterin. L-Serine + 5,6,7,8-Tetrahydromethanopterin <=> 5,10-Methylenetetrahydromethanopterin + Glycine + H2O (R09099, EC 2.1.2.1). Catalysed by glycine hydroxymethyltransferase: IMCC12053_2797.
* 2-Phospho-D-glycerate <=> 3-Phospho-D-glycerate (R01518, EC 5.4.2.12). Catalysed by 2,3-bisphosphoglycerate-independent phosphoglycerate mutase: IMCC12053_1672.
* alpha-D-Glucose 6-phosphate <=> beta-D-Fructose 6-phosphate (R02740, EC 5.3.1.9). Catalysed by glucose-6-phosphate isomerase: IMCC12053_437.
* Toluate <=> cis-1,2-Dihydroxy-4-methylcyclohexa-3,5-diene-1-carboxylate. Toluate + Oxygen + NADPH + H+ <=> cis-1,2-Dihydroxy-4-methylcyclohexa-3,5-diene-1-carboxylate + NADP+ (R05291, EC 1.14.12.-). Catalysed by benzoate/toluate 1,2-dioxygenase subunit alpha: IMCC12053_2586; benzoate/toluate 1,2-dioxygenase subunit beta: IMCC12053_2585; benzoate/toluate 1,2-dioxygenase reductase component: IMCC12053_2584.
* cis-1,2-Dihydroxy-4-methylcyclohexa-3,5-diene-1-carboxylate <=> 4-Methylcatechol. cis-1,2-Dihydroxy-4-methylcyclohexa-3,5-diene-1-carboxylate + NADP+ <=> 4-Methylcatechol + CO2 + NADPH + H+ (R05293, EC 1.3.1.67). Catalysed by dihydroxycyclohexadiene carboxylate dehydrogenase: IMCC12053_2583.
* 4-Hydroxybenzoate <=> Phenol. 4-Hydroxybenzoate <=> Phenol + CO2 (R01238, EC 4.1.1.61). Catalysed by flavin prenyltransferase: IMCC12053_2878.
* Formate <=> CO2. Formate + NAD+ <=> H+ + CO2 + NADH (R00519, EC 1.17.1.9). Catalysed by formate dehydrogenase major subunit: IMCC12053_2746; formate dehydrogenase iron-sulfur subunit: IMCC12053_2745; formate dehydrogenase subunit delta: IMCC12053_2748; formate dehydrogenase subunit gamma: IMCC12053_2744.
* Benzoate <=> (1R,6S)-1,6-Dihydroxycyclohexa-2,4-diene-1-carboxylate. Benzoate + NADPH + H+ + Oxygen <=> (1R,6S)-1,6-Dihydroxycyclohexa-2,4-diene-1-carboxylate + NADP+ (R05622, EC 1.14.12.10). Catalysed by benzoate/toluate 1,2-dioxygenase subunit alpha: IMCC12053_2586; benzoate/toluate 1,2-dioxygenase subunit beta: IMCC12053_2585; benzoate/toluate 1,2-dioxygenase reductase component: IMCC12053_2584.
* S-(Hydroxymethyl)glutathione <=> S-Formylglutathione. S-(Hydroxymethyl)glutathione + NAD+ <=> S-Formylglutathione + NADH + H+ (R06983, EC 1.1.1.284). Catalysed by S-(hydroxymethyl)glutathione dehydrogenase / alcohol dehydrogenase: IMCC12053_2742.
* S-Formylglutathione <=> Formate. S-Formylglutathione + H2O <=> Formate + Glutathione (R00527, EC 3.1.2.12). Catalysed by S-formylglutathione hydrolase: IMCC12053_2741.
* D-Gluconic acid <=> 6-Phospho-D-gluconate. ATP + D-Gluconic acid <=> ADP + 6-Phospho-D-gluconate (R01737, EC 2.7.1.12). Catalysed by gluconokinase: IMCC12053_2366.
* 2-Dehydro-3-deoxy-D-gluconate <=> (4S)-4,6-Dihydroxy-2,5-dioxohexanoate. 2-Dehydro-3-deoxy-D-gluconate + NAD+ <=> (4S)-4,6-Dihydroxy-2,5-dioxohexanoate + NADH + H+ (R01542, EC 1.1.1.127). Catalysed by 2-dehydro-3-deoxy-D-gluconate 5-dehydrogenase: IMCC12053_1995, IMCC12053_258.
* L-Aspartate 4-semialdehyde <=> (2S,4S)-4-Hydroxy-2,3,4,5-tetrahydrodipicolinate. L-Aspartate 4-semialdehyde + Pyruvate <=> (2S,4S)-4-Hydroxy-2,3,4,5-tetrahydrodipicolinate + H2O (R10147, EC 4.3.3.7). Catalysed by 4-hydroxy-tetrahydrodipicolinate synthase: IMCC12053_1381, IMCC12053_1573.
* 3-Hydroxypimeloyl-CoA <=> 3-Oxopimeloyl-CoA. 3-Hydroxypimeloyl-CoA + NAD+ <=> 3-Oxopimeloyl-CoA + NADH + H+ (R05305, EC 1.1.1.35). Catalysed by 3-hydroxyacyl-CoA dehydrogenase / enoyl-CoA hydratase / 3-hydroxybutyryl-CoA epimerase: IMCC12053_2784; 3-hydroxyacyl-CoA dehydrogenase: IMCC12053_2161.
* Xanthine <=> Urate. Xanthine + NAD+ + H2O <=> Urate + NADH + H+ (R02103, EC 1.17.1.4). Catalysed by xanthine dehydrogenase small subunit: IMCC12053_2962; xanthine dehydrogenase large subunit: IMCC12053_2963.
* 5-Hydroxyisourate <=> 5-Hydroxy-2-oxo-4-ureido-2,5-dihydro-1H-imidazole-5-carboxylate. 5-Hydroxyisourate + H2O <=> 5-Hydroxy-2-oxo-4-ureido-2,5-dihydro-1H-imidazole-5-carboxylate (R06601, EC 3.5.2.17). Catalysed by 5-hydroxyisourate hydrolase: IMCC12053_2766.
* (S)-Allantoin <=> Allantoate. (S)-Allantoin + H2O <=> Allantoate (R02425, EC 3.5.2.5). Catalysed by allantoinase: IMCC12053_2765.
* Urea <=> HCO3- + Ammonia. Urea + 2 H2O <=> HCO3- + 2 Ammonia (R13420, EC 3.5.1.5). Catalysed by urease subunit alpha: IMCC12053_2378; urease subunit beta: IMCC12053_2380; urease subunit gamma: IMCC12053_2381.
* Ammonia <=> L-Glutamine. ATP + L-Glutamate + Ammonia <=> ADP + Orthophosphate + L-Glutamine (R00253, EC 6.3.1.2). Catalysed by glutamine synthetase: IMCC12053_680.
* (S)-Ureidoglycine <=> (S)-Ureidoglycolate. (S)-Ureidoglycine + H2O <=> (S)-Ureidoglycolate + Ammonia (R05554, EC 3.5.3.26). Catalysed by (S)-ureidoglycine aminohydrolase: IMCC12053_2762.
* (S)-Allantoin <=> (R)(-)-Allantoin (R03925, EC 5.1.99.3). Catalysed by allantoin racemase: IMCC12053_2302.
* 3'-Phosphoadenylyl sulfate <=> Adenylyl sulfate. 3'-Phosphoadenylyl sulfate + H2O <=> Adenylyl sulfate + Orthophosphate (R00508, EC 3.1.3.7). Catalysed by 3'(2'), 5'-bisphosphate nucleotidase: IMCC12053_1824.
* O-Succinyl-L-homoserine + Hydrogen sulfide <=> L-Homocysteine + Succinate (R01288, EC 2.5.1.-). Catalysed by O-succinylhomoserine sulfhydrylase: IMCC12053_2477.
* Hydrogen sulfide <=> Polysulfide. n Hydrogen sulfide + n Quinone <=> Polysulfide + n Hydroquinone (R10152, EC 1.8.5.4). Catalysed by sulfide:quinone oxidoreductase: IMCC12053_228.
* Thiosulfate <=> Sulfite. Thiosulfate + Cyanide ion <=> Sulfite + Thiocyanate (R01931, EC 2.8.1.1). Catalysed by thiosulfate/3-mercaptopyruvate sulfurtransferase: IMCC12053_1576.
* D-Glucose 1-phosphate <=> UDP-glucose. UTP + D-Glucose 1-phosphate <=> Diphosphate + UDP-glucose (R00289, EC 2.7.7.9). Catalysed by UTP--glucose-1-phosphate uridylyltransferase: IMCC12053_1826, IMCC12053_29.
* UDP-glucose <=> UDP-glucuronate. UDP-glucose + H2O + 2 NAD+ <=> UDP-glucuronate + 2 NADH + 2 H+ (R00286, EC 1.1.1.22). Catalysed by UDPglucose 6-dehydrogenase: IMCC12053_367, IMCC12053_6.
* O-Phospho-L-serine <=> L-Serine. O-Phospho-L-serine + H2O <=> L-Serine + Orthophosphate (R00582, EC 3.1.3.3). Catalysed by phosphoserine phosphatase: IMCC12053_1655.
* Ethanol <=> Acetaldehyde. Ethanol + NAD+ <=> Acetaldehyde + NADH + H+ (R00754, EC 1.1.1.1). Catalysed by S-(hydroxymethyl)glutathione dehydrogenase / alcohol dehydrogenase: IMCC12053_2742; alcohol dehydrogenase, propanol-preferring: IMCC12053_2071.
* D-Fructose 1-phosphate <=> Glycerone phosphate. D-Fructose 1-phosphate <=> Glycerone phosphate + D-Glyceraldehyde (R02568, EC 4.1.2.13). Catalysed by fructose-bisphosphate aldolase, class I: IMCC12053_2099.
* alpha-D-Glucose <=> beta-D-Glucose (R01602, EC 5.1.3.3). Catalysed by aldose 1-epimerase: IMCC12053_2825.
* beta-D-Glucose <=> beta-D-Glucose 6-phosphate. ATP + beta-D-Glucose <=> ADP + beta-D-Glucose 6-phosphate (R01600, EC 2.7.1.2). Catalysed by glucokinase: IMCC12053_657.
* alpha-D-Glucose <=> alpha-D-Glucose 6-phosphate. ATP + alpha-D-Glucose <=> ADP + alpha-D-Glucose 6-phosphate (R01786, EC 2.7.1.2). Catalysed by glucokinase: IMCC12053_657.
* D-Glucose 1-phosphate <=> alpha-D-Glucose 6-phosphate (R00959, EC 5.4.2.2). Catalysed by phosphoglucomutase: IMCC12053_1747.
* myo-Inositol <=> 2,4,6/3,5-Pentahydroxycyclohexanone. myo-Inositol + NAD+ <=> 2,4,6/3,5-Pentahydroxycyclohexanone + NADH + H+ (R01183, EC 1.1.1.18). Catalysed by myo-inositol 2-dehydrogenase / D-chiro-inositol 1-dehydrogenase: IMCC12053_193, IMCC12053_2613, IMCC12053_2621.
* 2,4,6/3,5-Pentahydroxycyclohexanone <=> 3D-3,5/4-Trihydroxycyclohexane-1,2-dione. 2,4,6/3,5-Pentahydroxycyclohexanone <=> 3D-3,5/4-Trihydroxycyclohexane-1,2-dione + H2O (R02782, EC 4.2.1.44). Catalysed by inosose dehydratase: IMCC12053_200, IMCC12053_2609, IMCC12053_2622.
* 3D-3,5/4-Trihydroxycyclohexane-1,2-dione <=> 5-Deoxy-D-glucuronate. 3D-3,5/4-Trihydroxycyclohexane-1,2-dione + H2O <=> 5-Deoxy-D-glucuronate (R08603, EC 3.7.1.22). Catalysed by 3D-(3,5/4)-trihydroxycyclohexane-1,2-dione acylhydrolase (decyclizing): IMCC12053_199, IMCC12053_2610.
* 5-Deoxy-D-glucuronate <=> 2-Deoxy-5-keto-D-gluconic acid (R08503, EC 5.3.1.30). Catalysed by 5-deoxy-glucuronate isomerase: IMCC12053_201, IMCC12053_2608.
* 2-Deoxy-5-keto-D-gluconic acid <=> 2-Deoxy-5-keto-D-gluconic acid 6-phosphate. 2-Deoxy-5-keto-D-gluconic acid + ATP <=> 2-Deoxy-5-keto-D-gluconic acid 6-phosphate + ADP (R05661, EC 2.7.1.92). Catalysed by 5-dehydro-2-deoxygluconokinase: IMCC12053_198, IMCC12053_2611.
* D-Glucuronate <=> D-Fructuronate (R01482, EC 5.3.1.12). Catalysed by glucuronate isomerase: IMCC12053_256.
* Pyridoxamine <=> Pyridoxal. Pyridoxamine + H2O + Oxygen <=> Pyridoxal + Ammonia + Hydrogen peroxide (R01710, EC 1.4.3.5). Catalysed by pyridoxamine 5'-phosphate oxidase: IMCC12053_2143, IMCC12053_779.
* Pyridoxine <=> Pyridoxal. Pyridoxine + Oxygen <=> Pyridoxal + Hydrogen peroxide (R01711, EC 1.4.3.5). Catalysed by pyridoxamine 5'-phosphate oxidase: IMCC12053_2143, IMCC12053_779.
* O-Phospho-L-homoserine <=> L-Threonine. O-Phospho-L-homoserine + H2O <=> L-Threonine + Orthophosphate (R01466, EC 4.2.3.1). Catalysed by threonine synthase: IMCC12053_2669.
* L-Threonine <=> Glycine. L-Threonine <=> Glycine + Acetaldehyde (R00751, EC 4.1.2.48). Catalysed by threonine aldolase: IMCC12053_1129.
* L-Homoserine <=> L-Aspartate 4-semialdehyde. L-Homoserine + NAD+ <=> L-Aspartate 4-semialdehyde + NADH + H+ (R01773, EC 1.1.1.3). Catalysed by homoserine dehydrogenase: IMCC12053_903.
* L-Homoserine <=> L-Aspartate 4-semialdehyde. L-Homoserine + NADP+ <=> L-Aspartate 4-semialdehyde + NADPH + H+ (R01775, EC 1.1.1.3). Catalysed by homoserine dehydrogenase: IMCC12053_903.
* L-Homoserine <=> O-Succinyl-L-homoserine. Succinyl-CoA + L-Homoserine <=> CoA + O-Succinyl-L-homoserine (R01777, EC 2.3.1.46). Catalysed by homoserine O-succinyltransferase/O-acetyltransferase: IMCC12053_618.
* Pectin <=> Pectate. Pectin + n H2O <=> n Methanol + Pectate (R02362, EC 3.1.1.11). Catalysed by pectinesterase: IMCC12053_3087.
* L-Rhamnose <=> L-Rhamnulose (R02437, EC 5.3.1.14). Catalysed by L-rhamnose isomerase / sugar isomerase: IMCC12053_2315.
* D-Mannonate <=> D-Fructuronate. D-Mannonate + NAD+ <=> D-Fructuronate + NADH + H+ (R02454, EC 1.1.1.57). Catalysed by fructuronate reductase: IMCC12053_259.
* N-Succinyl-LL-2,6-diaminoheptanedioate <=> LL-2,6-Diaminoheptanedioate. N-Succinyl-LL-2,6-diaminoheptanedioate + H2O <=> Succinate + LL-2,6-Diaminoheptanedioate (R02734, EC 3.5.1.18). Catalysed by succinyl-diaminopimelate desuccinylase: IMCC12053_1664.
* LL-2,6-Diaminoheptanedioate <=> meso-2,6-Diaminoheptanedioate (R02735, EC 5.1.1.7). Catalysed by diaminopimelate epimerase: IMCC12053_1868.
* meso-2,6-Diaminoheptanedioate <=> L-Lysine. meso-2,6-Diaminoheptanedioate <=> L-Lysine + CO2 (R00451, EC 4.1.1.20). Catalysed by diaminopimelate decarboxylase: IMCC12053_1308.
* 2-Carboxy-2,5-dihydro-5-oxofuran-2-acetate <=> 2-Oxo-2,3-dihydrofuran-5-acetate. 2-Carboxy-2,5-dihydro-5-oxofuran-2-acetate <=> 2-Oxo-2,3-dihydrofuran-5-acetate + CO2 (R03470, EC 4.1.1.44). Catalysed by 4-carboxymuconolactone decarboxylase: IMCC12053_2423.
* 3-Hydroxy-3-(4-methylpent-3-en-1-yl)glutaryl-CoA <=> 7-Methyl-3-oxo-6-octenoyl-CoA. 3-Hydroxy-3-(4-methylpent-3-en-1-yl)glutaryl-CoA <=> 7-Methyl-3-oxo-6-octenoyl-CoA + Acetate (R08090, EC 4.1.3.4). Catalysed by hydroxymethylglutaryl-CoA lyase: IMCC12053_266.
* (2E)-5-Methylhexa-2,4-dienoyl-CoA <=> 3-Hydroxy-5-methylhex-4-enoyl-CoA. (2E)-5-Methylhexa-2,4-dienoyl-CoA + H2O <=> 3-Hydroxy-5-methylhex-4-enoyl-CoA (R08093, EC 4.2.1.17). Catalysed by 3-hydroxyacyl-CoA dehydrogenase / enoyl-CoA hydratase / 3-hydroxybutyryl-CoA epimerase: IMCC12053_2784.
* 3-Hydroxy-5-methylhex-4-enoyl-CoA <=> 5-Methyl-3-oxo-4-hexenoyl-CoA. 3-Hydroxy-5-methylhex-4-enoyl-CoA + NAD+ <=> 5-Methyl-3-oxo-4-hexenoyl-CoA + NADH + H+ (R08094, EC 1.1.1.35). Catalysed by 3-hydroxyacyl-CoA dehydrogenase / enoyl-CoA hydratase / 3-hydroxybutyryl-CoA epimerase: IMCC12053_2784.
* O-Phospho-L-serine <=> 3-Phosphonooxypyruvate. O-Phospho-L-serine + 2-Oxoglutarate <=> 3-Phosphonooxypyruvate + L-Glutamate (R04173, EC 2.6.1.52). Catalysed by phosphoserine aminotransferase: IMCC12053_1654.
* 2,3,4,5-Tetrahydrodipicolinate <=> (2S,4S)-4-Hydroxy-2,3,4,5-tetrahydrodipicolinate. 2,3,4,5-Tetrahydrodipicolinate + NAD+ + H2O <=> (2S,4S)-4-Hydroxy-2,3,4,5-tetrahydrodipicolinate + NADH + H+ (R04198, EC 1.17.1.8). Catalysed by 4-hydroxy-tetrahydrodipicolinate reductase: IMCC12053_1951.
* 2,3,4,5-Tetrahydrodipicolinate <=> (2S,4S)-4-Hydroxy-2,3,4,5-tetrahydrodipicolinate. 2,3,4,5-Tetrahydrodipicolinate + NADP+ + H2O <=> (2S,4S)-4-Hydroxy-2,3,4,5-tetrahydrodipicolinate + NADPH + H+ (R04199, EC 1.17.1.8). Catalysed by 4-hydroxy-tetrahydrodipicolinate reductase: IMCC12053_1951.
* 3-Chloro-cis,cis-muconate <=> Protoanemonin. 3-Chloro-cis,cis-muconate <=> Protoanemonin + Hydrochloric acid + CO2 (R05390, EC 5.5.1.1). Catalysed by muconate cycloisomerase: IMCC12053_2587.
* 2,3,4,5-Tetrahydrodipicolinate <=> N-Succinyl-2-L-amino-6-oxoheptanedioate. Succinyl-CoA + 2,3,4,5-Tetrahydrodipicolinate + H2O <=> CoA + N-Succinyl-2-L-amino-6-oxoheptanedioate (R04365, EC 2.3.1.117). Catalysed by 2,3,4,5-tetrahydropyridine-2,6-dicarboxylate N-succinyltransferase: IMCC12053_1662.
* N-Succinyl-LL-2,6-diaminoheptanedioate <=> N-Succinyl-2-L-amino-6-oxoheptanedioate. N-Succinyl-LL-2,6-diaminoheptanedioate + 2-Oxoglutarate <=> N-Succinyl-2-L-amino-6-oxoheptanedioate + L-Glutamate (R04475, EC 2.6.1.17). Catalysed by acetylornithine/N-succinyldiaminopimelate aminotransferase: IMCC12053_1066.
* Chloroacetaldehyde <=> Chloroacetic acid. Chloroacetaldehyde + NAD+ + H2O <=> Chloroacetic acid + NADH + H+ (R05286, EC 1.2.1.3). Catalysed by aldehyde dehydrogenase (NAD+): IMCC12053_1158.
* Chloroacetic acid <=> Glycolate. Chloroacetic acid + H2O <=> Glycolate + Hydrochloric acid (R05287, EC 3.8.1.2). Catalysed by 2-haloacid dehalogenase: IMCC12053_397.
* 4-Methylmuconolactone <=> 3-Methyl-cis,cis-hexadienedioate (R05300, EC 5.5.1.1). Catalysed by muconate cycloisomerase: IMCC12053_2587.
* trans-3-Chloro-2-propene-1-ol <=> trans-3-Chloroallyl aldehyde. trans-3-Chloro-2-propene-1-ol + NAD+ <=> trans-3-Chloroallyl aldehyde + NADH + H+ (R05233, EC 1.1.1.1). Catalysed by S-(hydroxymethyl)glutathione dehydrogenase / alcohol dehydrogenase: IMCC12053_2742; alcohol dehydrogenase, propanol-preferring: IMCC12053_2071.
* trans-3-Chloroallyl aldehyde <=> trans-3-Chloroacrylic acid. trans-3-Chloroallyl aldehyde + H2O <=> trans-3-Chloroacrylic acid + 2 H+ (R05237, EC 1.2.1.3). Catalysed by aldehyde dehydrogenase (NAD+): IMCC12053_1158.
* cis-3-Chloro-2-propene-1-ol <=> cis-3-Chloroallyl aldehyde. cis-3-Chloro-2-propene-1-ol + NAD+ <=> cis-3-Chloroallyl aldehyde + NADH + H+ (R05234, EC 1.1.1.1). Catalysed by S-(hydroxymethyl)glutathione dehydrogenase / alcohol dehydrogenase: IMCC12053_2742; alcohol dehydrogenase, propanol-preferring: IMCC12053_2071.
* cis-3-Chloroallyl aldehyde <=> cis-3-Chloroacrylic acid. cis-3-Chloroallyl aldehyde + H2O <=> cis-3-Chloroacrylic acid + 2 H+ (R05238, EC 1.2.1.3). Catalysed by aldehyde dehydrogenase (NAD+): IMCC12053_1158.
* Phenylpropanoate <=> cis-3-(Carboxy-ethyl)-3,5-cyclo-hexadiene-1,2-diol. Phenylpropanoate + Oxygen + NADH + H+ <=> cis-3-(Carboxy-ethyl)-3,5-cyclo-hexadiene-1,2-diol + NAD+ (R06782, EC 1.14.12.19). Catalysed by 3-phenylpropionate/trans-cinnamate dioxygenase ferredoxin reductase component: IMCC12053_1592, IMCC12053_2589; 3-phenylpropionate/trans-cinnamate dioxygenase ferredoxin component: IMCC12053_2590.
* D-Mannonate <=> 2-Dehydro-3-deoxy-D-gluconate. D-Mannonate <=> 2-Dehydro-3-deoxy-D-gluconate + H2O (R05606, EC 4.2.1.8). Catalysed by mannonate dehydratase: IMCC12053_2759.
* 1-Hydroxymethylnaphthalene <=> 1-Naphthaldehyde. 1-Hydroxymethylnaphthalene + NAD+ <=> 1-Naphthaldehyde + NADH + H+ (R06917, EC 1.1.1.1). Catalysed by S-(hydroxymethyl)glutathione dehydrogenase / alcohol dehydrogenase: IMCC12053_2742; alcohol dehydrogenase, propanol-preferring: IMCC12053_2071.
* (2-Naphthyl)methanol <=> 2-Naphthaldehyde. (2-Naphthyl)methanol + NAD+ <=> 2-Naphthaldehyde + NADH + H+ (R06927, EC 1.1.1.1). Catalysed by S-(hydroxymethyl)glutathione dehydrogenase / alcohol dehydrogenase: IMCC12053_2742; alcohol dehydrogenase, propanol-preferring: IMCC12053_2071.
* 3-Hydroxy-5-oxohexanoate <=> 3-Hydroxy-5-oxohexanoyl-CoA. 3-Hydroxy-5-oxohexanoate + Acetyl-CoA <=> 3-Hydroxy-5-oxohexanoyl-CoA + Acetate (R07832, EC 2.8.3.8). Catalysed by acetate CoA/acetoacetate CoA-transferase alpha subunit: IMCC12053_1679; acetate CoA/acetoacetate CoA-transferase beta subunit: IMCC12053_1678.
* 2-Fluorobenzoate <=> 2-Fluorocyclohexadiene-cis,cis-1,2-diol-1-carboxylate. 2-Fluorobenzoate + NADH + H+ + Oxygen <=> 2-Fluorocyclohexadiene-cis,cis-1,2-diol-1-carboxylate + NAD+ (R08100, EC 1.14.12.10). Catalysed by benzoate/toluate 1,2-dioxygenase subunit alpha: IMCC12053_2586; benzoate/toluate 1,2-dioxygenase subunit beta: IMCC12053_2585; benzoate/toluate 1,2-dioxygenase reductase component: IMCC12053_2584.
* 2-Fluorobenzoate <=> 6-Fluorocyclohexadiene-cis,cis-1,2-diol-1-carboxylate. 2-Fluorobenzoate + NADH + H+ + Oxygen <=> 6-Fluorocyclohexadiene-cis,cis-1,2-diol-1-carboxylate + NAD+ (R08101, EC 1.14.12.10). Catalysed by benzoate/toluate 1,2-dioxygenase subunit alpha: IMCC12053_2586; benzoate/toluate 1,2-dioxygenase subunit beta: IMCC12053_2585; benzoate/toluate 1,2-dioxygenase reductase component: IMCC12053_2584.
* 3-Fluoro-cis,cis-muconate <=> 4-Fluoromuconolactone (R08116, EC 5.5.1.1). Catalysed by muconate cycloisomerase: IMCC12053_2587.
* 3-Fluorobenzoate <=> 3-Fluorocyclohexadiene-cis,cis-1,2-diol-1-carboxylate. 3-Fluorobenzoate + NADH + Oxygen + H+ <=> 3-Fluorocyclohexadiene-cis,cis-1,2-diol-1-carboxylate + NAD+ (R08108, EC 1.14.12.10). Catalysed by benzoate/toluate 1,2-dioxygenase subunit alpha: IMCC12053_2586; benzoate/toluate 1,2-dioxygenase subunit beta: IMCC12053_2585; benzoate/toluate 1,2-dioxygenase reductase component: IMCC12053_2584.
* 3-Fluorocyclohexadiene-cis,cis-1,2-diol-1-carboxylate <=> 3-Fluorocatechol. 3-Fluorocyclohexadiene-cis,cis-1,2-diol-1-carboxylate + NAD+ <=> 3-Fluorocatechol + NADH + CO2 + H+ (R08111, EC 1.3.1.25). Catalysed by dihydroxycyclohexadiene carboxylate dehydrogenase: IMCC12053_2583.
* 3-Fluorobenzoate <=> 5-Fluorocyclohexadiene-cis,cis-1,2-diol-1-carboxylate. 3-Fluorobenzoate + NADH + H+ + Oxygen <=> 5-Fluorocyclohexadiene-cis,cis-1,2-diol-1-carboxylate + NAD+ (R08109, EC 1.14.12.10). Catalysed by benzoate/toluate 1,2-dioxygenase subunit alpha: IMCC12053_2586; benzoate/toluate 1,2-dioxygenase subunit beta: IMCC12053_2585; benzoate/toluate 1,2-dioxygenase reductase component: IMCC12053_2584.
* 5-Fluorocyclohexadiene-cis,cis-1,2-diol-1-carboxylate <=> 4-Fluorocatechol. 5-Fluorocyclohexadiene-cis,cis-1,2-diol-1-carboxylate + NAD+ <=> 4-Fluorocatechol + NADH + CO2 + H+ (R08112, EC 1.3.1.25). Catalysed by dihydroxycyclohexadiene carboxylate dehydrogenase: IMCC12053_2583.
* 4-Fluorobenzoate <=> 4-Fluorocyclohexadiene-cis,cis-1,2-diol-1-carboxylate. 4-Fluorobenzoate + NADH + H+ + Oxygen <=> 4-Fluorocyclohexadiene-cis,cis-1,2-diol-1-carboxylate + NAD+ (R08110, EC 1.14.12.10). Catalysed by benzoate/toluate 1,2-dioxygenase subunit alpha: IMCC12053_2586; benzoate/toluate 1,2-dioxygenase subunit beta: IMCC12053_2585; benzoate/toluate 1,2-dioxygenase reductase component: IMCC12053_2584.
* 4-Fluorocyclohexadiene-cis,cis-1,2-diol-1-carboxylate <=> 4-Fluorocatechol. 4-Fluorocyclohexadiene-cis,cis-1,2-diol-1-carboxylate + NAD+ <=> 4-Fluorocatechol + NADH + CO2 + H+ (R08113, EC 1.3.1.25). Catalysed by dihydroxycyclohexadiene carboxylate dehydrogenase: IMCC12053_2583.
* L-Fucose <=> L-Fucono-1,5-lactone. L-Fucose + NAD+ <=> L-Fucono-1,5-lactone + NADH + H+ (R08926, EC 1.1.1.122). Catalysed by D-threo-aldose 1-dehydrogenase: IMCC12053_285, IMCC12053_3081.
* 2-Dehydro-3-deoxy-L-fuconate <=> 2,4-Diketo-3-deoxy-L-fuconate. 2-Dehydro-3-deoxy-L-fuconate + NAD+ <=> 2,4-Diketo-3-deoxy-L-fuconate + NADH + H+ (R10690, EC 1.1.1.434). Catalysed by 2-dehydro-3-deoxy-L-fuconate 4-dehydrogenase: IMCC12053_2806.
* 1D-chiro-Inositol <=> 1-Keto-D-chiro-inositol. 1D-chiro-Inositol + NAD+ <=> 1-Keto-D-chiro-inositol + NADH + H+ (R09951, EC 1.1.1.369). Catalysed by myo-inositol 2-dehydrogenase / D-chiro-inositol 1-dehydrogenase: IMCC12053_193, IMCC12053_2613, IMCC12053_2621.
* 1-Keto-D-chiro-inositol <=> 2,4,6/3,5-Pentahydroxycyclohexanone (R09952, EC 5.3.99.11). Catalysed by 2-keto-myo-inositol isomerase: IMCC12053_2612.

Other genes on the map
* IMCC12053_257: 4-deoxy-L-threo-5-hexosulose-uronateketol-isomerase [K01815; EC 5.3.1.17]
* IMCC12053_586: rbsD/FucU transport protein family [K02431; EC 5.1.3.29]
* IMCC12053_2492: ferredoxin, 2Fe-2S [K04755]
* IMCC12053_331: pectin degradation protein KdgF [K26933; EC 4.2.99.25]

Modules complete in this genome
* Pentose phosphate pathway, oxidative phase, glucose-6P => ribulose-5P (M00006)
* Entner-Doudoroff pathway, glucose-6P => glyceraldehyde-3P + pyruvate (M00008)
* Ethylmalonyl pathway (M00373)
* Benzoate degradation, benzoate => catechol / methylbenzoate => methylcatechol (M00551)
* Sulfur oxidation, SOX system, thiosulfate => sulfate (M00595)
* CAM (Crassulacean acid metabolism), light (M00169)
